Transport [c, m] in Saccharomyces cerevisiae S288C
Subsystem of The Consensus Genome-Scale Metabolic Model of Yeast (hongzhonglu/digital_cell_course), a genome-scale metabolic model of Saccharomyces cerevisiae S288C. It holds 105 reactions and 22 genes.

- 3-hexaprenyl-4,5-dihydroxybenzoic acid [cytoplasm] <=> 3-hexaprenyl-4,5-dihydroxybenzoic acid [mitochondrion]. 3-hexaprenyl-4,5-dihydroxybenzoate transport, no gene assigned. PMID 11583838. MetaNetX MNXR94863.
- ADP [cytoplasm] + ATP [mitochondrion] <=> ADP [mitochondrion] + ATP [cytoplasm]. ADP/ATP transporter, encoded by PET9 [YBL030C] or AAC3 [YBR085W] or AAC1 [YMR056C]. PMID 22672422, 7003152, 14998997. KEGG R00124; MetaNetX MNXR96123.
- CoA [cytoplasm] => CoA [mitochondrion]. coenzyme A transport, encoded by LEU5 [YHR002W]. PMID 11158296. MetaNetX MNXR96815.
- (R)-lactate [cytoplasm] + H+ [cytoplasm] => (R)-lactate [mitochondrion] + H+ [mitochondrion]. D-lactate transport, no gene assigned. PMID 14871487. MetaNetX MNXR97838.
- (R)-lactate [cytoplasm] + pyruvate [mitochondrion] <=> (R)-lactate [mitochondrion] + pyruvate [cytoplasm]. D-lactate/pyruvate antiport, no gene assigned. PMID 14871487. MetaNetX MNXR97839.
- GDP [mitochondrion] + GTP [cytoplasm] + H+ [cytoplasm] => GDP [cytoplasm] + GTP [mitochondrion] + H+ [mitochondrion]. GTP/GDP translocase, encoded by GGC1 [YDL198C]. PMID 14998997. MetaNetX MNXR100461.
- iron(2+) [cytoplasm] => iron(2+) [mitochondrion]. iron (II) transport, encoded by MRS3 [YJL133W] or MRS4 [YKR052C]. PMID 9660806. MetaNetX MNXR99505.
- isopentenyl diphosphate [cytoplasm] <=> isopentenyl diphosphate [mitochondrion]. isopentenyl diphosphate transport, no gene assigned. PMID 11583838. MetaNetX MNXR100876.
- L-glutamate [cytoplasm] => L-glutamate [mitochondrion]. L-glutamate transport, encoded by AGC1 [YPR021C]. PMID 14622413. MetaNetX MNXR100301.
- (S)-malate [cytoplasm] + phosphate [mitochondrion] => (S)-malate [mitochondrion] + phosphate [cytoplasm]. malate transport, encoded by DIC1 [YLR348C]. MetaNetX MNXR101374.
- H+ [cytoplasm] + ornithine [mitochondrion] => H+ [mitochondrion] + ornithine [cytoplasm]. ornithine transport, encoded by ORT1 [YOR130C]. PMID 10428783. MetaNetX MNXR102225.
- pentaprenyl diphosphate [cytoplasm] <=> pentaprenyl diphosphate [mitochondrion]. pentaprenyl diphosphate transport, no gene assigned. PMID 11583838. MetaNetX MNXR102483.
- H+ [cytoplasm] + phosphate [cytoplasm] => H+ [mitochondrion] + phosphate [mitochondrion]. phosphate transport, encoded by PIC2 [YER053C] or MIR1 [YJR077C]. MetaNetX MNXR102872.
- phosphate [mitochondrion] + succinate [cytoplasm] => phosphate [cytoplasm] + succinate [mitochondrion]. succinate transport, encoded by DIC1 [YLR348C]. MetaNetX MNXR104626.
- fumarate [mitochondrion] + succinate [cytoplasm] => fumarate [cytoplasm] + succinate [mitochondrion]. succinate-fumarate transport, encoded by SFC1 [YJR095W]. PMID 9395087. MetaNetX MNXR104633.
- 7-phospho-2-dehydro-3-deoxy-D-arabino-heptonic acid [cytoplasm] <=> 7-phospho-2-dehydro-3-deoxy-D-arabino-heptonic acid [mitochondrion]. 2-dehydro-3-deoxy-D-arabino-heptonate7-phohsphate transport, no gene assigned. MetaNetX MNXR94782.
- 2-dehydropantoate [cytoplasm] <=> 2-dehydropantoate [mitochondrion]. 2-dehydropantoate transport, no gene assigned. MetaNetX MNXR94793.
- 2-isopropylmalate [cytoplasm] <=> 2-isopropylmalate [mitochondrion]. 2-isopropylmalate transport, encoded by OAC1 [YKL120W].
- 2-methylbutanol [cytoplasm] <=> 2-methylbutanol [mitochondrion]. 2-methyl-1-butanol transport, no gene assigned. MetaNetX MNXR94810.
- 2-methylbutanal [cytoplasm] <=> 2-methylbutanal [mitochondrion]. 2-methylbutanal transport, no gene assigned. MetaNetX MNXR94809.
- isobutyraldehyde [cytoplasm] <=> isobutyraldehyde [mitochondrion]. 2-methylpropanal transport, no gene assigned. MetaNetX MNXR94812.
- 2-oxobutanoate [cytoplasm] <=> 2-oxobutanoate [mitochondrion]. 2-oxobutanoate transporter, encoded by AQR1 [YNL065W] or JEN1 [YKL217W]. MetaNetX MNXR94814.
- 2-phenylethanol [mitochondrion] <=> 2-phenylethanol [cytoplasm]. 2-phenylethanol transport, no gene assigned. MetaNetX MNXR94828.
- (2S)-2-isopropyl-3-oxosuccinate [cytoplasm] <=> (2S)-2-isopropyl-3-oxosuccinate [mitochondrion]. 3-carboxy-4-methyl-2-oxopentanoate transport, no gene assigned. MetaNetX MNXR94859.
- (S)-3-methyl-2-oxopentanoate [cytoplasm] <=> (S)-3-methyl-2-oxopentanoate [mitochondrion]. 3-methyl-2-oxopentanoate transport, no gene assigned. MetaNetX MNXR94926.
- 3-methylbutanal [cytoplasm] <=> 3-methylbutanal [mitochondrion]. 3-methylbutanal transport, no gene assigned. MetaNetX MNXR137944. MetaNetX ID curated (PR #220)
- 3-hexaprenyl-4-hydroxybenzoic acid [cytoplasm] <=> 3-hexaprenyl-4-hydroxybenzoic acid [mitochondrion]. 3-octaprenyl-4-hydroxybenzoate transport, no gene assigned. MetaNetX MNXR94966.
- 4-aminobenzoate [cytoplasm] <=> 4-aminobenzoate [mitochondrion]. 4-aminobenzoate transport, no gene assigned. MetaNetX MNXR94995.
- 4-aminobutanal [cytoplasm] <=> 4-aminobutanal [mitochondrion]. 4-aminobutanal transport, no gene assigned. MetaNetX MNXR94992.
- gamma-aminobutyrate [cytoplasm] <=> gamma-aminobutyrate [mitochondrion]. 4-aminobutyrate transport, no gene assigned. MetaNetX MNXR94993.
- 4-hydroxy-2-oxoglutarate [cytoplasm] <=> 4-hydroxy-2-oxoglutarate [mitochondrion]. 4-hydroxy-2-oxoglutarate transport, no gene assigned. MetaNetX MNXR95001.
- 4-hydroxybenzoate [cytoplasm] <=> 4-hydroxybenzoate [mitochondrion]. 4-hydroxybenzoate transport, no gene assigned. MetaNetX MNXR95013.
- 5-aminolevulinate [cytoplasm] <=> 5-aminolevulinate [mitochondrion]. 5-aminolevulinate transport, no gene assigned. MetaNetX MNXR95062.
- acetaldehyde [mitochondrion] <=> acetaldehyde [cytoplasm]. acetaldehyde transport, no gene assigned. MetaNetX MNXR95212.
- adenine [cytoplasm] <=> adenine [mitochondrion]. adenine transport, no gene assigned. MetaNetX MNXR95445.
- L-asparagine [cytoplasm] => L-asparagine [mitochondrion]. asparagine transport, encoded by GNP1 [YDR508C]. MetaNetX MNXR96069.
- CO2 [cytoplasm] <=> CO2 [mitochondrion]. CO2 transport, no gene assigned. MetaNetX MNXR96810.
- D-erythrose 4-phosphate [cytoplasm] <=> D-erythrose 4-phosphate [mitochondrion]. D-erythrose 4-phosphate transport, no gene assigned. MetaNetX MNXR97843.
- 7,8-dihydroneopterin [cytoplasm] <=> 7,8-dihydroneopterin [mitochondrion]. dhnpt transport, no gene assigned.
- dihydrofolic acid [cytoplasm] <=> dihydrofolic acid [mitochondrion]. dihydrofolate transport, no gene assigned. MetaNetX MNXR97404.
- 7,8-dihydropteroate [cytoplasm] <=> 7,8-dihydropteroate [mitochondrion]. dihydropteroate transport, no gene assigned. MetaNetX MNXR142733. MetaNetX ID curated (PR #220)
- dihydroxyacetone phosphate [mitochondrion] <=> dihydroxyacetone phosphate [cytoplasm]. dihydroxyacetone phosphate transport, no gene assigned. PMID 22672422. MetaNetX MNXR97366.
- ethanol [cytoplasm] <=> ethanol [mitochondrion]. ethanol transport, mitochondrial, no gene assigned. MetaNetX MNXR97980.
- farnesyl diphosphate [cytoplasm] <=> farnesyl diphosphate [mitochondrion]. farnesyl diphosphate transport, no gene assigned. MetaNetX MNXR99646.
- formate [mitochondrion] => formate [cytoplasm]. formate transport, no gene assigned. MetaNetX MNXR99620.
- glycerol 3-phosphate [cytoplasm] <=> glycerol 3-phosphate [mitochondrion]. glycerol-3-phosphate shuttle, no gene assigned. PMID 22672422. MetaNetX MNXR100308.
- L-glycine [cytoplasm] <=> L-glycine [mitochondrion]. glycine transport, encoded by YMC1 [YPR058W]. MetaNetX MNXR100371.
- glycolaldehyde [cytoplasm] <=> glycolaldehyde [mitochondrion]. glycoaldehyde transport, no gene assigned. MetaNetX MNXR100061.
- guanine [cytoplasm] <=> guanine [mitochondrion]. guanine transport, no gene assigned. MetaNetX MNXR100465.
- guanosine [cytoplasm] => guanosine [mitochondrion]. guanosine transport, no gene assigned. MetaNetX MNXR100433.
- 3-hydroxy-3-methylglutaryl-CoA [cytoplasm] <=> 3-hydroxy-3-methylglutaryl-CoA [mitochondrion]. hydroxymethylglutaryl-CoA transport, no gene assigned. MetaNetX MNXR100661.
- indol-3-ylacetaldehyde [cytoplasm] <=> indol-3-ylacetaldehyde [mitochondrion]. indole-3-acetaldehyde transport, no gene assigned. MetaNetX MNXR100791.
- indole-3-acetate [cytoplasm] <=> indole-3-acetate [mitochondrion]. indole-3-acetate transport, no gene assigned. MetaNetX MNXR100833.
- isoamylol [cytoplasm] <=> isoamylol [mitochondrion]. isoamyl alcohol transport, no gene assigned. MetaNetX MNXR100775.
- isobutanol [cytoplasm] <=> isobutanol [mitochondrion]. isobutyl alcohol transport, no gene assigned. MetaNetX MNXR100780.
- L-alanine [mitochondrion] => L-alanine [cytoplasm]. L-alanine transport, no gene assigned. MetaNetX MNXR95706.
- erythro-4-hydroxy-L-glutamic acid [cytoplasm] <=> erythro-4-hydroxy-L-glutamic acid [mitochondrion]. L-erythro-4-hydroxyglutamate transport, no gene assigned. MetaNetX MNXR97841.
- L-isoleucine [mitochondrion] => L-isoleucine [cytoplasm]. L-isoleucine transport, no gene assigned. MetaNetX MNXR100824.
- L-proline [cytoplasm] <=> L-proline [mitochondrion]. L-proline transport, no gene assigned. MetaNetX MNXR103213.
- L-methionine [mitochondrion] => L-methionine [cytoplasm]. methionine transport, encoded by GNP1 [YDR508C]. MetaNetX MNXR101493.
- ammonium [cytoplasm] <=> ammonium [mitochondrion]. NH3 transport, no gene assigned. MetaNetX MNXR101950.
- oxygen [cytoplasm] <=> oxygen [mitochondrion]. O2 transport, no gene assigned. MetaNetX MNXR102090.
- pantetheine 4'-phosphate [cytoplasm] <=> pantetheine 4'-phosphate [mitochondrion]. panthetheine 4'-phosphate transport, no gene assigned. MetaNetX MNXR102344.
- phenylacetaldehyde [cytoplasm] <=> phenylacetaldehyde [mitochondrion]. phenylacetaldehyde transport, no gene assigned. MetaNetX MNXR102312.
- L-phenylalanine [cytoplasm] => L-phenylalanine [mitochondrion]. phenylalanine transport, no gene assigned. MetaNetX MNXR102637.
- protoporphyrinogen [cytoplasm] <=> protoporphyrinogen [mitochondrion]. protoporphyrinogen IX transport, no gene assigned. MetaNetX MNXR103127.
- PRPP [cytoplasm] <=> PRPP [mitochondrion]. PRPP transport, no gene assigned. MetaNetX MNXR103216.
- diphosphate [cytoplasm] <=> diphosphate [mitochondrion]. pyrophosphate transport, no gene assigned. MetaNetX MNXR103112.
- quinolinate [cytoplasm] <=> quinolinate [mitochondrion]. quinolinate transport, no gene assigned. MetaNetX MNXR103401.
- riboflavin [cytoplasm] => riboflavin [mitochondrion]. riboflavin transport, no gene assigned. MetaNetX MNXR104033.
- S-adenosyl-L-homocysteine [cytoplasm] <=> S-adenosyl-L-homocysteine [mitochondrion]. S-adenosyl-L-homocysteine transport, no gene assigned. MetaNetX MNXR95626.
- L-serine [cytoplasm] <=> L-serine [mitochondrion]. serine transport, encoded by GNP1 [YDR508C]. MetaNetX MNXR104354.
- L-threonine [cytoplasm] => L-threonine [mitochondrion]. threonine transport, encoded by GNP1 [YDR508C]. MetaNetX MNXR104852.
- L-tryptophan [cytoplasm] => L-tryptophan [mitochondrion]. tryptophan transport, no gene assigned. MetaNetX MNXR104949.
- tryptophol [cytoplasm] <=> tryptophol [mitochondrion]. tryptophol transport, no gene assigned. MetaNetX MNXR100834.
- L-tyrosine [cytoplasm] => L-tyrosine [mitochondrion]. tyrosine transport, no gene assigned. MetaNetX MNXR105002.
- L-valine [cytoplasm] <=> L-valine [mitochondrion]. valine transport, no gene assigned. MetaNetX MNXR105190.
- H2O [cytoplasm] <=> H2O [mitochondrion]. water diffusion, no gene assigned. MetaNetX MNXR98641.
- H+ [cytoplasm] => H+ [mitochondrion]. proton leak, no gene assigned. PMID 22672422. MetaNetX MNXR100765.
- heme a [mitochondrion] <=> heme a [cytoplasm]. heme a transport, no gene assigned.
- N-acetyl-L-glutamate [cytoplasm] <=> N-acetyl-L-glutamate [mitochondrion]. N-acetyl-L-glutamate transport, no gene assigned. added after the Biolog update (PR #149); N-acetyl-L-glutamate_N Source
- H+ [cytoplasm] + nicotinate [cytoplasm] <=> H+ [mitochondrion] + nicotinate [mitochondrion]. nicotinate transport, no gene assigned. MetaNetX MNXR101858. added after Gapfilling (PR #185); seed:rxn12806; unknown transporter
- ATP [cytoplasm] + H2O [cytoplasm] + propionyl-CoA [cytoplasm] => ADP [mitochondrion] + H+ [mitochondrion] + phosphate [mitochondrion] + propionyl-CoA [mitochondrion]. propionyl-CoA transport, no gene assigned. MetaNetX MNXR106312. added after Gapfilling (PR #185); unknown transporter
- oleate [cytoplasm] <=> oleate [mitochondrion]. oleate transport, no gene assigned. MetaNetX MNXR99110. added after Gapfilling (PR #185); rhea:33655; unknown transporter
- L-glutamine [cytoplasm] <=> L-glutamine [mitochondrion]. L-glutamine transport, no gene assigned. MetaNetX MNXR100259. added after Gapfilling (PR #185); seed:rxn08625; unknown transporter
- O-acetyl-L-serine [cytoplasm] <=> O-acetyl-L-serine [mitochondrion]. O-acetyl-L-serine transport, no gene assigned. MetaNetX MNXR95416. added after Gapfilling (PR #185); rhea:29659;unknown transporter
- hydrogen sulfide [cytoplasm] <=> hydrogen sulfide [mitochondrion]. hydrogen sulfide transport, no gene assigned. MetaNetX MNXR100494. added after Gapfilling (PR #185); seed:rxn08689; unknown transporter
- H+ [cytoplasm] + L-cysteinylglycine [cytoplasm] <=> H+ [mitochondrion] + L-cysteinylglycine [mitochondrion]. L-cysteinylglycine transport, no gene assigned. MetaNetX MNXR97002. added after Gapfilling (PR #185); seed:rxn05529; unknown transporter
- thiosulfate [cytoplasm] <=> thiosulfate [mitochondrion]. thiosulfate transport, no gene assigned. MetaNetX MNXR104966. added after Gapfilling (PR #185); rhea:32807; unknown transporter
- sulphite [cytoplasm] <=> sulphite [mitochondrion]. sulphite transport, no gene assigned. MetaNetX MNXR104460. added after Gapfilling (PR #185); seed:rxn09260; unknown transporter
- ethyl hexanoate [mitochondrion] <=> ethyl hexanoate [cytoplasm]. ethyl hexanoate transport, mitochondrial, no gene assigned. added for FA ester pathways (PR #190)
- ethyl octanoate [mitochondrion] <=> ethyl octanoate [cytoplasm]. ethyl octanoate transport, mitochondrial, no gene assigned. added for FA ester pathways (PR #190)
- ethyl butanoate [mitochondrion] <=> ethyl butanoate [cytoplasm]. ethyl butanoate transport, mitochondrial, no gene assigned. added for FA ester pathways (PR #190)
- hexyl acetate [mitochondrion] => hexyl acetate [cytoplasm]. hexyl acetate transport, mitochondrial, no gene assigned. added for FA ester pathways (PR #190)
- ethyl decanoate [mitochondrion] => ethyl decanoate [cytoplasm]. ethyl decanoate transport, mitochondrial, no gene assigned. added for FA ester pathways (PR #190)
- ethyl acetate [mitochondrion] => ethyl acetate [cytoplasm]. ethyl acetate transport, mitochondrial, no gene assigned. added for FA ester pathways (PR #190)
- propanol [mitochondrion] <=> propanol [cytoplasm]. 1-propyl alcohol transport, mitochondrial, no gene assigned. added for FA ester pathways (PR #190)
- methionol [mitochondrion] <=> methionol [cytoplasm]. methionol transport, mitochondrial, no gene assigned. added for FA ester pathways (PR #190)
- tyrosol [mitochondrion] <=> tyrosol [cytoplasm]. tyrosol transport, mitochondrial, no gene assigned. added for FA ester pathways (PR #190)
- ethyl propionate [mitochondrion] <=> ethyl propionate [cytoplasm]. ethyl propionate transport, mitochondrial, no gene assigned. added for FA ester pathways (PR #190)
- H+ [cytoplasm] + polyphosphate [cytoplasm] <=> H+ [mitochondrion] + polyphosphate [mitochondrion]. polyphosphate transport, c-m, no gene assigned. Volatile esters and polyphosphate curation (PR #337)
- 2-oxoadipic acid [mitochondrion] + 2-oxoglutarate [cytoplasm] <=> 2-oxoadipic acid [cytoplasm] + 2-oxoglutarate [mitochondrion]. 2-oxoadipate and 2-oxoglutarate transport, encoded by ODC2 [YOR222W] or ODC1 [YPL134C]. PMID 16844075, 11013234. MetaNetX MNXR94819.
- 2-oxoglutarate [cytoplasm] + citrate [mitochondrion] <=> 2-oxoglutarate [mitochondrion] + citrate [cytoplasm]. AKG transporter, mitochonrial, encoded by YHM2 [YMR241W]. PMID 20371607. MetaNetX MNXR95654.
- (S)-malate [cytoplasm] + 2-oxoglutarate [mitochondrion] => (S)-malate [mitochondrion] + 2-oxoglutarate [cytoplasm]. oxoglutarate/malate exchange, encoded by ODC2 [YOR222W] or ODC1 [YPL134C]. PMID 16844075. MetaNetX MNXR95659.
- citrate [cytoplasm] + phosphoenolpyruvate [mitochondrion] <=> citrate [mitochondrion] + phosphoenolpyruvate [cytoplasm]. citrate transport, encoded by CTP1 [YBR291C]. MetaNetX MNXR96754.

Genes: ODC2, ODC1, PET9, AAC3, AAC1, YHM2, CTP1, LEU5, GGC1, MRS3, MRS4, AGC1, DIC1, ORT1, PIC2, MIR1, SFC1, OAC1, AQR1, JEN1, GNP1, YMC1